Lactobacillus plantarum strain RI-266 (Tjmoutinho/Lactobacillus): Cysteine and methionine metabolism
Organism: Lactiplantibacillus plantarum
17 reactions and 19 genes.
The model file names no subsystems; reactions are grouped by the subsystem or pathway that their identifiers have in BiGG, VMH, KEGG or MetaCyc, so a group may be only a fragment of its pathway.

- Acetyl-CoA + L-Serine => CoA + O-Acetyl-L-serine in the cytosol. acetyl-CoA:L-serine O-acetyltransferase (EC 2.3.1.30), encoded by 1590_._371_._peg_._1224.
- H2O + 5-Methylthioadenosine <=> Adenine + 5-Methylthio-D-ribose in the cytosol. Methylthioadenosine methylthioribohydrolase (EC 3.2.2.16, 3.2.2.9), encoded by 1590_._371_._peg_._2045 and 1590_._371_._peg_._2045.
- H2O + S-Adenosyl-homocysteine <=> Adenine + S-Ribosylhomocysteine in the cytosol. S-Adenosyl-L-homocysteine homocysteinylribohydrolase (EC 3.2.2.9), encoded by 1590_._371_._peg_._2045 and 1590_._371_._peg_._2045.
- H2O + L-Cysteine => NH3 + Pyruvate + H+ + H2S in the cytosol. L-Cysteine hydrogen-sulfide-lyase (deaminating; pyruvate-forming) (EC 4.1.99.1, 4.4.1.1, 4.4.1.28), encoded by 1590_._371_._peg_._1223.
- H2S + O-Succinyl-L-homoserine => Succinate + Homocysteine in the cytosol. O4-succinyl-L-homoserine:hydrogen sulfide S-(3-amino-3-carboxypropyl)transferase (EC 2.5.1.-, 2.5.1.48), encoded by 1590_._371_._peg_._645.
- S-Adenosyl-L-methionine + Homocysteine => S-Adenosyl-homocysteine + L-Methionine + H+ in the cytosol. S-Adenosyl-L-methionine:L-homocysteine S-methyltransferase (EC 2.1.1.10), encoded by 1590_._371_._peg_._2960.
- H2O + S-Adenosyl-homocysteine <=> Homocysteine + Adenosine in the cytosol. S-Adenosyl-L-homocysteine hydrolase (EC 3.3.1.1), encoded by 1590_._371_._peg_._2513.
- Homocysteine + 5-Methyltetrahydropteroyltri-L-glutamate <=> L-Methionine + Tetrahydropteroyltri-L-glutamate in the cytosol. 5-Methyltetrahydropteroyltri-L-glutamate:L-homocysteine S-methyltransferase (EC 2.1.1.14), encoded by 1590_._371_._peg_._2334 or 1590_._371_._peg_._3013.
- H2O + ATP + L-Methionine => Phosphate + PPi + S-Adenosyl-L-methionine + H+ in the cytosol. ATP:L-methionine S-adenosyltransferase (EC 2.5.1.6), encoded by 1590_._371_._peg_._2963.
- L-Glutamate + 4-methylthio 2-oxobutyrate <=> 2-Oxoglutarate + L-Methionine in the cytosol. 2-keto-4-methylthiobutyrate transamination (EC 2.6.1.5, 2.6.1.57), encoded by 1590_._371_._peg_._1101.
- H2S + O-Acetyl-L-homoserine => Acetate + Homocysteine in the cytosol. O-acetyl-L-homoserine:hydrogen sulfide S-(3-amino-3-carboxypropyl)transferase (EC 2.5.1.49, 4.2.99.10), encoded by 1590_._371_._peg_._645.
- L-Cysteine + O-Acetyl-L-homoserine <=> Acetate + H+ + Cystathionine in the cytosol. O-Acetyl-L-homoserine succinate-lyase (adding cysteine) (EC 2.5.1.48), encoded by 1590_._371_._peg_._2213.
- Acetyl-CoA + L-Homoserine <=> CoA + O-Acetyl-L-homoserine in the cytosol. Acetyl-CoA:L-homoserine O-acetyltransferase (EC 2.3.1.31), encoded by 1590_._371_._peg_._259.
- H2S2O3 + O-Acetyl-L-homoserine + trdrd => Acetate + H+ + Sulfite + Homocysteine + trdox in the cytosol. O-acetyl-L-homoserine acetate-lyase (L-homocysteine forming), encoded by 1590_._371_._peg_._645.
- NAD + 3-Mercaptolactate <=> NADH + H+ + Mercaptopyruvate in the cytosol. 3-Mercaptolactate:NAD+ oxidoreductase (EC 1.1.1.27), encoded by 1590_._371_._peg_._1093 or 1590_._371_._peg_._1432 or 1590_._371_._peg_._1503 or 1590_._371_._peg_._251 or 1590_._371_._peg_._32 or 1590_._371_._peg_._750.
- Succinyl-CoA + L-Homoserine => CoA + O-Succinyl-L-homoserine in the cytosol. Succinyl-CoA:L-homoserine O-succinyltransferase (EC 2.3.1.46), encoded by 1590_._371_._peg_._644.
- H2O + O-Succinyl-L-homoserine => NH3 + Succinate + H+ + 2-Oxobutyrate in the cytosol. O-Succinyl-L-homoserine succinate-lyase (deaminating; 2-oxobutanoate-forming) (EC 2.5.1.48, 4.3.1.-), encoded by 1590_._371_._peg_._2213.

Genes: 1590_._371_._peg_._1224, 1590_._371_._peg_._2045, 1590_._371_._peg_._2960, 1590_._371_._peg_._645, 1590_._371_._peg_._2334, 1590_._371_._peg_._3013, 1590_._371_._peg_._1223, 1590_._371_._peg_._2963, 1590_._371_._peg_._2213, 1590_._371_._peg_._259, 1590_._371_._peg_._1093, 1590_._371_._peg_._1432, 1590_._371_._peg_._1503, 1590_._371_._peg_._251, 1590_._371_._peg_._32, 1590_._371_._peg_._750, 1590_._371_._peg_._1101, 1590_._371_._peg_._2513, 1590_._371_._peg_._644